Transport, extracellular in an organism or community that the file does not name
Subsystem of Sacccaromyces (27410/group-assignment-2021-Group-69420-lycopene-production-in-S.cerevisiae), a genome-scale metabolic model of an organism or community that the file does not name. It holds 45 reactions and 63 genes.
The model file names no subsystems; reactions are grouped by the subsystem or pathway that their identifiers have in BiGG, VMH, KEGG or MetaCyc, so a group may be only a fragment of its pathway.

1. 4 aminobutyrate reversible transport in via proton symport
   4-Aminobutanoate [extracellular space] + H+ [extracellular space] <-> 4-Aminobutanoate [cytosol] + H+ [cytosol]
   Genes: NP_010071.1 or NP_014993.1

2. Acetaldehyde reversible transport
   Acetaldehyde [extracellular space] <-> Acetaldehyde [cytosol]
   Genes: none (spontaneous)

3. Acetate reversible transport via proton symport
   Acetate [extracellular space] + H+ [extracellular space] <-> Acetate [cytosol] + H+ [cytosol]
   Genes: NP_009961.2

4. Adenine transport in via proton symport
   Adenine [extracellular space] + H+ [extracellular space] -> Adenine [cytosol] + H+ [cytosol]
   Genes: NP_010976.1 or NP_010981.3 or NP_010982.1 or NP_011329.1

5. L alanine reversible transport via proton symport
   L-Alanine [extracellular space] + H+ [extracellular space] <-> L-Alanine [cytosol] + H+ [cytosol]
   Genes: NP_009905.3 or NP_012965.3 or NP_014622.1 or NP_014993.1 or NP_015058.1

6. L arganine reversible transport via proton symport
   L-Arginine [extracellular space] + H+ [extracellular space] -> L-Arginine [cytosol] + H+ [cytosol]
   Genes: NP_010851.1 or NP_012965.3 or NP_014129.1

7. Benzoate transport (diffusion)
   Benzoate [extracellular space] <-> Benzoate [cytosol]
   Genes: none (spontaneous)

8. Choline transport via proton symport
   Choline [extracellular space] + H+ [extracellular space] <-> Choline [cytosol] + H+ [cytosol]
   Genes: NP_011438.1

9. Citrate transport via succinate antiport
   Succinate [cytosol] + Citrate [extracellular space] -> Citrate [cytosol] + Succinate [extracellular space]

10. CO2 transporter via diffusion
   CO2 [extracellular space] <-> CO2 [cytosol]
   Genes: none (spontaneous)

11. D lactate transport via proton symport
   H+ [extracellular space] + D-Lactate [extracellular space] <-> H+ [cytosol] + D-Lactate [cytosol]
   Genes: NP_012705.1

12. Deoxyribose transport via ABC system
   ATP [cytosol] + H2O [cytosol] + Deoxyribose [extracellular space] -> ADP [cytosol] + H+ [cytosol] + Phosphate [cytosol] + Deoxyribose [cytosol]
   Genes: NP_010376.3

13. Iron  II  transport
   Fe2+ [extracellular space] -> Fe2+ [cytosol]
   Genes: NP_014052.1

14. D-glucose transport in via proton symport
   D-Glucose [extracellular space] + H+ [extracellular space] -> D-Glucose [cytosol] + H+ [cytosol]
   Genes: NP_014504.1

15. Glyceraldehyde facilitated diffusion
   D-Glyceraldehyde [extracellular space] <-> D-Glyceraldehyde [cytosol]
   Genes: NP_116601.1

16. Glycolate transport via proton symport, reversible
   Glycolate [extracellular space] + H+ [extracellular space] <-> Glycolate [cytosol] + H+ [cytosol]

17. Glycerol transport via channel
   Glycerol [cytosol] <-> Glycerol [extracellular space]
   Genes: NP_013057.1 or NP_116601.1

18. Glycine reversible transport via proton symport
   Glycine [extracellular space] + H+ [extracellular space] <-> Glycine [cytosol] + H+ [cytosol]
   Genes: NP_012965.3 or NP_014622.1 or NP_014993.1 or NP_015058.1

19. Glutathione transport
   Reduced glutathione [extracellular space] -> Reduced glutathione [cytosol]
   Genes: NP_012323.1

20. Guanine reversible transport via proton symport
   Guanine [extracellular space] + H+ [extracellular space] -> Guanine [cytosol] + H+ [cytosol]
   Genes: NP_010976.1 or NP_010981.3 or NP_010982.1 or NP_011329.1

21. H2O transport via diffusion
   H2O [extracellular space] <-> H2O [cytosol]
   Genes: NP_013048.1 or NP_015518.1 (can also be spontaneous)

22. H2St
   Hydrogen sulfide [extracellular space] <-> Hydrogen sulfide [cytosol]
   Genes: none (spontaneous)

23. Potassium reversible transport  via proton symport
   H+ [extracellular space] + Potassium [extracellular space] -> H+ [cytosol] + Potassium [cytosol]
   Genes: NP_012046.4

24. L lactate reversible transport via proton symport
   H+ [extracellular space] + L-Lactate [extracellular space] <-> H+ [cytosol] + L-Lactate [cytosol]
   Genes: NP_012705.1

25. L lysine reversible transport via proton symport
   H+ [extracellular space] + L-Lysine [extracellular space] -> H+ [cytosol] + L-Lysine [cytosol]
   Genes: NP_012965.3 or NP_014131.1

26. Maltopentaose transport via ABC system
   ATP [cytosol] + H2O [cytosol] + Maltopentaose [extracellular space] -> ADP [cytosol] + H+ [cytosol] + Maltopentaose [cytosol] + Phosphate [cytosol]
   Genes: NP_010376.3

27. Maltotetraose transport via ABC system, EC 3.6.3
   ATP [cytosol] + H2O [cytosol] + Maltotetraose [extracellular space] -> ADP [cytosol] + H+ [cytosol] + Maltotetraose [cytosol] + Phosphate [cytosol]
   Genes: NP_010376.3

28. D mannose transport in via proton symport
   H+ [extracellular space] + D-Mannose [extracellular space] -> H+ [cytosol] + D-Mannose [cytosol]
   Genes: NP_010036.1 or NP_010629.3 or NP_010630.1 or NP_010632.1 or NP_010845.1 or NP_011960.2 or NP_011962.1 or NP_011964.1 or NP_012316.1 or NP_012321.1 or NP_012692.3 or NP_013724.1 or NP_014470.1 or NP_014486.1 or NP_014504.1 or NP_116644.1

29. Melibiose transport in via symport
   H+ [extracellular space] + Melibiose [extracellular space] -> H+ [cytosol] + Melibiose [cytosol]

30. L methionine reversible transport via proton symport
   H+ [extracellular space] + L-Methionine [extracellular space] <-> H+ [cytosol] + L-Methionine [cytosol]
   Genes: NP_009624.4 or NP_009905.3 or NP_010331.3 or NP_010796.1 or NP_011569.1 or NP_011827.1 or NP_012965.3

31. Nicotinic acid transport
   Nicotinate [extracellular space] -> Nicotinate [cytosol]
   Genes: NP_011776.1

32. Sodium proton antiporter  HNA is 11
   Sodium [cytosol] + H+ [extracellular space] -> H+ [cytosol] + Sodium [extracellular space]
   Genes: NP_013239.1

33. Ammonia reversible transport
   Ammonium [extracellular space] <-> Ammonium [cytosol]
   Genes: NP_011636.3 or NP_014257.1 or NP_015464.1 (can also be spontaneous)

34. NO transport (diffusion)
   Nitric oxide [extracellular space] <-> Nitric oxide [cytosol]

35. O2 transport  diffusion
   O2 [extracellular space] <-> O2 [cytosol]
   Genes: none (spontaneous)

36. Orntithine reversible transport in via proton symport
   H+ [extracellular space] + Ornithine [extracellular space] -> H+ [cytosol] + Ornithine [cytosol]
   Genes: NP_010851.1 or NP_012965.3

37. Phosphate reversible transport via symport
   H+ [extracellular space] + Phosphate [extracellular space] <-> H+ [cytosol] + Phosphate [cytosol]
   Genes: NP_009855.1 or NP_009966.2 or NP_010022.1 or NP_012337.1 or NP_013583.1 or NP_014410.3

38. Pantothenate reversible transport via proton symport
   H+ [extracellular space] + (R)-Pantothenate [extracellular space] <-> H+ [cytosol] + (R)-Pantothenate [cytosol]
   Genes: NP_009957.1

39. L proline reversible transport via proton symport
   H+ [extracellular space] + L-Proline [extracellular space] <-> H+ [cytosol] + L-Proline [cytosol]
   Genes: NP_012965.3 or NP_014993.1

40. Pyridoxine transport via diffusion
   Pyridoxine [extracellular space] <-> Pyridoxine [cytosol]

41. Pyruvate transport in via proton symport
   H+ [extracellular space] + Pyruvate [extracellular space] <-> H+ [cytosol] + Pyruvate [cytosol]
   Genes: NP_012705.1

42. Spermidine transport out via proton antiport
   Spermidine [cytosol] + H+ [extracellular space] -> H+ [cytosol] + Spermidine [extracellular space]
   Genes: NP_009952.2

43. Thiamine transport in via proton symport
   H+ [extracellular space] + Thiamin [extracellular space] -> H+ [cytosol] + Thiamin [cytosol]
   Genes: NP_013338.1 or NP_014714.1 or NP_014835.3

44. Urea transport via facilitate diffusion
   Urea [extracellular space] <-> Urea [cytosol]
   Genes: NP_116601.1

45. Uridine transport in via proton symport
   H+ [extracellular space] + Uridine [extracellular space] -> H+ [cytosol] + Uridine [cytosol]
   Genes: NP_009380.1 or NP_009511.1